One subsystem of AGORA2 Escherichia coli TW11681, a genome-scale metabolic model of Escherichia coli TW11681, version 2.01: 9 reactions and 8 genes.

- Fe2+ + Protoporphyrin -> 2 H+ + Protoheme in the cytosol. Ferrochelatase, Cytosol, encoded by ESG_RS0106855. MetaNetX MNXR70157.
- Farnesyl diphosphate + H2O + Protoheme -> Heme O + Diphosphate in the cytosol. Heme O synthase (EC 2.5.1.-), encoded by ESG_RS0107095. MetaNetX MNXR83103.
- L-Glutamate 1-semialdehyde <-> 5-Amino-4-oxopentanoate in the cytosol. glutamate-1-semialdehyde aminotransferase (EC 5.4.3.8), encoded by ESG_RS0117935. MetaNetX MNXR2422.
- 2 5-Amino-4-oxopentanoate -> 2 H2O + H+ + Porphobilinogen in the cytosol. Porphobilinogen Synthase (EC 4.2.1.24), encoded by ESG_RS0107380. Rhea 24067; KEGG R00036; MetaNetX MNXR103095.
- H2O + 4 Porphobilinogen -> Hydroxymethylbilane + 4 Ammonium in the cytosol. Hydroxymethylbilane Synthase (EC 2.5.1.61, 4.3.1.8), encoded by ESG_RS0103950. Rhea 13188; KEGG R00084; MetaNetX MNXR100658.
- Hydroxymethylbilane -> H2O + Uroporphyrinogen III in the cytosol. Uroporphyrinogen-Iii Synthase (EC 4.2.1.75), encoded by ESG_RS0103945. KEGG R03165; MetaNetX MNXR105139.
- 4 H+ + Uroporphyrinogen III -> 4 CO2 + Coproporphyrinogen III in the cytosol. Uroporphyrinogen Decarboxylase (Uroporphyrinogen Iii) (EC 4.1.1.37), encoded by ESG_RS0104760. KEGG R03197; MetaNetX MNXR105140.
- Coproporphyrinogen III + 2 H+ + O2 -> 2 CO2 + 2 H2O + Protoporphyrinogen IX in the cytosol. Coproporphyrinogen Oxidase (O2 Required) (EC 1.3.3.3), encoded by ESG_RS0114370. Rhea 18260; KEGG R03220; MetaNetX MNXR96880.
- UroporphyrinogenI + 4 H+ -> 4 CO2 + Coproporphyrinogen I in the cytosol. uroporphyrinogen decarboxylase (uroporphyrinogen I) (EC 4.1.1.37), encoded by ESG_RS0104760. MetaNetX MNXR5289.

Subsystem: Heme synthesis